1437008.3 (emmamglass/PATHGENN): Starch and sucrose metabolism
Organism: Streptococcus pyogenes STAB1102
12 reactions and 13 genes.
The model file names no subsystems; reactions are grouped by the subsystem or pathway that their identifiers have in BiGG, VMH, KEGG or MetaCyc, so a group may be only a fragment of its pathway.
The model names genes by KEGG entries, such as spyh:L897_07410. These are probably homologs, not this organism's own genes.

- Sucrose + Protein N-pros-phosphohistidine <-> 6-Phosphosucrose + Protein histidine in the cytosol. R06212 (EC 2.7.1.69), encoded by spyh:L897_07410.
- H2O + 6-Phosphosucrose <-> D-glucose-6-phosphate + D-Fructose in the cytosol. Beta-Fructofuranosidase (EC 3.2.1.26), encoded by spyo:STAB901_07470 or kpj:N559_3834.
- TRHL + Protein N-pros-phosphohistidine <-> Trehalose 6-phosphate + Protein histidine in the cytosol. rxn11965 (EC 2.7.1.69), encoded by spi:MGAS10750_Spy1876.
- H2O + Trehalose 6-phosphate <-> ALPHA-D-GLUCOSE + 6-O-phosphonato-alpha-D-glucopyranose in the cytosol. Alpha,Alpha-Trehalose-6-Phosphate Phosphoglucohydrolase (EC 3.2.1.122), encoded by spj:MGAS2096_Spy1816.
- Brachiose + H2O <-> beta-D-Glucose + ALPHA-D-GLUCOSE in the cytosol. Isomaltose 6-alpha-D-glucanohydrolase (EC 3.2.1.10), encoded by tur:AT726_07565.
- CELB + H2O <-> 2 beta-D-Glucose in the cytosol. Cellobiose Glucohydrolase (EC 3.2.1.21), encoded by noa:BKM31_32915.
- H2O + Sucrose <-> ALPHA-D-GLUCOSE + FRUCTOSE in the cytosol. R06088 (EC 3.2.1.20, 3.2.1.26, 3.2.1.48), encoded by spyo:STAB901_07470 or kpj:N559_3834.
- FRUCTOSE + ATP <-> ADP + H+ + 6-O-phosphonato-beta-D-fructofuranose in the cytosol. Hexokinase (EC 2.7.1.1, 2.7.1.4), encoded by spyh:L897_07400.
- Maltose + Protein N-pros-phosphohistidine <-> maltose-6-phosphate + Protein histidine in the cytosol. Protein-N(pai)-phosphohistidine:sugar N(pai)-phosphotransferase (EC 2.7.1.69), encoded by stg:MGAS15252_1535.
- beta-D-Glucose 1-phosphate <-> beta-D-Glucose 6-phosphate in the cytosol. beta-D-Glucose 1-phosphate 1,6-phosphomutase (EC 5.4.2.6), encoded by spat:A0O21_02840.
- Amylose + Glucose-1-phosphate <-> Starch + Phosphate in the cytosol. 1,4-alpha-D-Glucan:orthophosphate alpha-D-glucosyltransferase (EC 2.4.1.1), encoded by axl:AXY_17360 or spy:SPy_1292 or spyh:L897_05270.
- D-Glucoside + H2O <-> ROH + D-Glucose in the cytosol. D-Glucoside glucohydrolase (EC 3.2.1.21), encoded by noa:BKM31_32915.

Genes: spyh:L897_07400, spyh:L897_07410, spat:A0O21_02840, tur:AT726_07565, axl:AXY_17360, spy:SPy_1292, spyh:L897_05270, noa:BKM31_32915, spi:MGAS10750_Spy1876, spj:MGAS2096_Spy1816, spyo:STAB901_07470, kpj:N559_3834, stg:MGAS15252_1535